Pathway: Biosynthesis of nucleotide sugars - Aurantimonas sp. HBX-1
KEGG pathway aub01250
Organism: Aurantimonas sp. HBX-1 (Prokaryotes > Bacteria > Alphaproteobacteria > Aurantimonas)
Projected from a reference pathway through KEGG orthologs, so not all of it need apply to this organism.
Only part of this genome's gene assignments is listed here.
Class: Pathway map

## UDP-MurNAc biosynthesis, Fru-6P => UDP-MurNAc (module M00995, complete in this genome)
1) D-Fructose 6-phosphate => D-Glucosamine 6-phosphate. L-Glutamine + D-Fructose 6-phosphate <=> L-Glutamate + D-Glucosamine 6-phosphate (R00768, EC 2.6.1.16). Catalysed by glutamine---fructose-6-phosphate transaminase (isomerizing): glmS (LXB15_10535).
2) D-Glucosamine 6-phosphate => alpha-D-Glucosamine 1-phosphate. alpha-D-Glucosamine 1-phosphate <=> D-Glucosamine 6-phosphate (R02060, EC 5.4.2.10). Catalysed by phosphoglucosamine mutase: glmM (LXB15_13850).
3) alpha-D-Glucosamine 1-phosphate => N-Acetyl-alpha-D-glucosamine 1-phosphate. Acetyl-CoA + alpha-D-Glucosamine 1-phosphate <=> CoA + N-Acetyl-alpha-D-glucosamine 1-phosphate (R05332, EC 2.3.1.157). Catalysed by bifunctional UDP-N-acetylglucosamine pyrophosphorylase / glucosamine-1-phosphate N-acetyltransferase: glmU (LXB15_10540).
4) N-Acetyl-alpha-D-glucosamine 1-phosphate => UDP-N-acetyl-alpha-D-glucosamine. UTP + N-Acetyl-alpha-D-glucosamine 1-phosphate <=> Diphosphate + UDP-N-acetyl-alpha-D-glucosamine (R00416, EC 2.7.7.23). Catalysed by bifunctional UDP-N-acetylglucosamine pyrophosphorylase / glucosamine-1-phosphate N-acetyltransferase: glmU.
5) UDP-N-acetyl-alpha-D-glucosamine => UDP-N-acetyl-3-(1-carboxyvinyl)-D-glucosamine. Phosphoenolpyruvate + UDP-N-acetyl-alpha-D-glucosamine <=> UDP-N-acetyl-3-(1-carboxyvinyl)-D-glucosamine + Orthophosphate (R00660, EC 2.5.1.7). Catalysed by UDP-N-acetylglucosamine 1-carboxyvinyltransferase: murA (LXB15_17950).
6) UDP-N-acetyl-3-(1-carboxyvinyl)-D-glucosamine => UDP-N-acetylmuramate. UDP-N-acetylmuramate + NAD+ <=> UDP-N-acetyl-3-(1-carboxyvinyl)-D-glucosamine + NADH + H+ (R03191, EC 1.3.1.98). Catalysed by UDP-N-acetylmuramate dehydrogenase: murB (LXB15_05285). Alternatively: UDP-N-acetylmuramate + NADP+ <=> UDP-N-acetyl-3-(1-carboxyvinyl)-D-glucosamine + NADPH + H+ (R03192, EC 1.3.1.98). Catalysed by UDP-N-acetylmuramate dehydrogenase: murB.

## UDP-Glc biosynthesis, Glc => UDP-Glc (module M00549, complete in this genome)
1) alpha-D-Glucose => alpha-D-Glucose 6-phosphate. ATP + alpha-D-Glucose <=> ADP + alpha-D-Glucose 6-phosphate (R01786, EC 2.7.1.2). Catalysed by glucokinase: LXB15_17860; glucokinase: LXB15_06505.
2) alpha-D-Glucose 6-phosphate => D-Glucose 1-phosphate. Reaction R00959.
3) D-Glucose 1-phosphate => UDP-glucose. UTP + D-Glucose 1-phosphate <=> Diphosphate + UDP-glucose (R00289, EC 2.7.7.9). Catalysed by UTP--glucose-1-phosphate uridylyltransferase: galU (LXB15_14315).

## CDP-Abe biosynthesis, Glc-1P => CDP-Abe (module M01030, partly present)
1) D-Glucose 1-phosphate => CDP-glucose. CTP + D-Glucose 1-phosphate <=> Diphosphate + CDP-glucose (R00956, EC 2.7.7.33). Catalysed by glucose-1-phosphate cytidylyltransferase: rfbF (LXB15_15255).
2) CDP-glucose => CDP-4-dehydro-6-deoxy-D-glucose. CDP-glucose <=> CDP-4-dehydro-6-deoxy-D-glucose + H2O (R02426, EC 4.2.1.45). Catalysed by CDP-glucose 4,6-dehydratase: rfbG (LXB15_15240).
3) CDP-4-dehydro-6-deoxy-D-glucose => CDP-4-dehydro-3,6-dideoxy-D-glucose. Reaction R03391 or R03392.
4) CDP-4-dehydro-3,6-dideoxy-D-glucose => CDP-abequose. Reaction R08711.

## UDP-MurNAc biosynthesis, anhMurNAc => UDP-MurNAc (module M00996, partly present)
1) 1,6-Anhydro-N-acetyl-beta-muramate => N-Acetylmuramic acid 6-phosphate. ATP + 1,6-Anhydro-N-acetyl-beta-muramate + H2O <=> ADP + N-Acetylmuramic acid 6-phosphate (R12755, EC 2.7.1.170). Catalysed by anhydro-N-acetylmuramic acid kinase: LXB15_08605.
2) N-Acetylmuramic acid 6-phosphate => N-Acetylmuramate. Reaction R11785.
3) N-Acetylmuramate => N-Acetylmuramic acid alpha-1-phosphate. N-Acetylmuramate + ATP <=> N-Acetylmuramic acid alpha-1-phosphate + ADP (R11024, EC 2.7.1.221). Catalysed by N-acetylmuramate 1-kinase: tsaE (LXB15_18585).
4) N-Acetylmuramic acid alpha-1-phosphate => UDP-N-acetylmuramate. Reaction R11025.

## Further reactions
  UDP-2-acetamido-2-deoxy-alpha-D-ribo-hex-3-uluronate => UDP-2-acetamido-3-amino-2,3-dideoxy-alpha-D-glucuronate. UDP-2-acetamido-2-deoxy-alpha-D-ribo-hex-3-uluronate + L-Glutamate <=> UDP-2-acetamido-3-amino-2,3-dideoxy-alpha-D-glucuronate + 2-Oxoglutarate (R10141, EC 2.6.1.98). Catalysed by UDP-2-acetamido-2-deoxy-ribo-hexuluronate aminotransferase: LXB15_10555.
  D-Arabinose 5-phosphate => 3-Deoxy-D-manno-octulosonate 8-phosphate. 3-Deoxy-D-manno-octulosonate 8-phosphate + Orthophosphate <=> Phosphoenolpyruvate + D-Arabinose 5-phosphate + H2O (R03254, EC 2.5.1.55). Catalysed by 2-dehydro-3-deoxyphosphooctonate aldolase (KDO 8-P synthase): kdsA (LXB15_09060).
  D-Glucose 1-phosphate => ADP-glucose. ATP + D-Glucose 1-phosphate <=> Diphosphate + ADP-glucose (R00948, EC 2.7.7.27). Catalysed by glucose-1-phosphate adenylyltransferase: glgC (LXB15_16220).
  dTDP-6-deoxy-beta-L-talose <=> dTDP-L-rhamnose (R10279, EC 5.1.3.25). Catalysed by dTDP-L-rhamnose 4-epimerase: LXB15_13675.
  alpha-D-Glucose 6-phosphate <=> D-Fructose 6-phosphate (R13199, EC 5.3.1.9). Catalysed by glucose-6-phosphate isomerase: pgi (LXB15_16210).
  N-Acetyl-D-glucosamine => N-Acetyl-alpha-D-glucosamine 1-phosphate. N-Acetyl-D-glucosamine + ATP <=> N-Acetyl-alpha-D-glucosamine 1-phosphate + ADP (R08968, EC 2.7.1.162, 2.7.1.-). Catalysed by N-acetylmuramate 1-kinase: tsaE.
  D-Fructose => D-Fructose 6-phosphate. ATP + D-Fructose <=> ADP + D-Fructose 6-phosphate (R00760, EC 2.7.1.4). Catalysed by fructokinase: LXB15_03835.

## Modules complete in this genome
  UDP-Glc biosynthesis, Glc => UDP-Glc (M00549)
  UDP-GlcNAc biosynthesis, prokaryotes, Fru-6P => UDP-GlcNAc (M00909)
  UDP-MurNAc biosynthesis, Fru-6P => UDP-MurNAc (M00995)
